Urea cycle in Rothia dentocariosa ATCC 17931
Subsystem of AGORA2 Rothia dentocariosa ATCC 17931, a genome-scale metabolic model of Rothia dentocariosa ATCC 17931, version 2.01. It holds 4 reactions and 3 genes.

1. Acetylornithine deacetylase, reversible, EC 3.5.1.14, 3.5.1.16
   N(2)-acetyl-L-ornithine + H2O <=> Acetate + Ornithine  (cytosol)
   Genes: 762948.4.1893.peg

2. Ornithine Decarboxylase, EC 4.1.1.17
   H+ + Ornithine => CO2 + Putrescine  (cytosol)
   Genes: g.3274.peg.357

3. Spermidine Synthase, EC 2.5.1.16
   S-Adenosylmethioninamine + Putrescine => 5-Methylthioadenosine + H+ + Spermidine  (cytosol)
   Genes: g.3274.peg.1008

4. L-Glutamate 5-Semialdehyde Dehydratase (Spontaneous)
   L-Glutamate 5-semialdehyde => 1-Pyrroline-5-carboxylate + H2O + H+  (cytosol)

Genes: 762948.4.1893.peg, g.3274.peg.357, g.3274.peg.1008